Pathway: Nitrogen cycle - Natronorubrum bangense
KEGG pathway nbg01310
Organism: Natronorubrum bangense (Prokaryotes > Archaea > Methanobacteriota > Natronorubrum)
Projected from a reference pathway through KEGG orthologs, so not all of it need apply to this organism.
Class: Pathway map

This map is essentially the same as map00910 Nitrogen metabolism, but an emphasis here is how chemical compounds are transformed as a biogeochemical cycle and how different microorganisms are involved in specific transformation processes represented by KEGG module M numbers. They include: nitrogen fixation of converting atmospheric nitrogen to ammonia by diazotrophs, such as Rhizobium and Klebsiella, nitrification or oxidation of ammonia to nitrite and nitrate by denitrifying bacteria, such as Nitrosospira, denitrification or reduction of nitrate ultimately to molecular nitrogen by denitrifying bacteria, such as Pseudomonas, dissimilatory nitrate reduction from nitrate to ammonia by many bacteria including Enterobacteria, and annamox or anaerobic ammonium oxidation for conversion of nitrite and ammonium ion directly to molecular nitrogen by certain Planctomycetota. In the nitrogen cycle, eukaryotes are involved only in the energy-consuming assimilatory nitrate reduction. More details of organism groups responsible for each transformation step can be viewed from Taxonomy mapping.

Reactions:
Nitrite => Ammonia. Ammonia + 2 H2O + 6 Oxidized ferredoxin <=> Nitrite + 6 Reduced ferredoxin + 6 H+ (R00790, EC 1.7.7.1). Catalysed by ferredoxin-nitrite reductase: DV706_21510.
